One subsystem of BiGGr 562_64246, a genome-scale metabolic model of Escherichia coli (genome 562.64246): 5 reactions and 4 genes.
The model file names no subsystems; reactions are grouped by the subsystem or pathway that their identifiers have in BiGG, VMH, KEGG or MetaCyc, so a group may be only a fragment of its pathway.

1. glycerate kinase, EC 2.7.1.31
   ATP(4-) + D-glycerate => 3-phosphonato-D-glycerate(3-) + ADP(3-) + hydron  (cytosol)
   Genes: GGCOJIHN_02197
   Rhea 23516

2. glyoxalate carboligase, EC 4.1.1.47
   2 glyoxylate + hydron => 2-hydroxy-3-oxopropanoate + CO2  (cytosol)
   Genes: GGCOJIHN_02204
   Rhea 10136

3. Glycolate dehydrogenase (NAD), EC 1.1.1.26, 1.1.1.29, 1.1.1.79
   glyoxylate + hydron + NADH(2-) => glycolate + NAD(1-)  (cytosol)
   Genes: GGCOJIHN_03723 or GGCOJIHN_01296
   Rhea 18229

4. Glycolate dehydrogenase (NADP), EC 1.1.1.79
   glyoxylate + hydron + NADPH(4-) => glycolate + NADP(3-)  (cytosol)
   Genes: GGCOJIHN_01296 or GGCOJIHN_03723
   Rhea 10992

5. Dehydroglycine Hydratase
   dehydroglycinate + H2O + hydron => glyoxylate + ammonium  (cytosol)
   Genes: none (spontaneous)
   Rhea 33347

Subsystem: Glyoxylate Metabolism